Synthesis and degradation of ketone bodies in Rhodococcus equi (strain 103S)
Subsystem of Path2Models BMID000000141792, a genome-scale metabolic model of Rhodococcus equi (strain 103S). It holds 3 reactions and 17 genes.
The model assigns no subsystems; reactions are grouped by the KEGG pathway of their KEGG reaction, so a group may be only a fragment of its pathway. Arrows are two-way because the pipeline did not curate directions.

1. succinyl-CoA:acetoacetate CoA-transferase (MNXR3946_i), EC 2.8.3.5
   acetoacetate + succinyl-CoA(5-) <-> acetoacetyl-CoA(4-) + succinate(2-)  (intracellular)
   Genes: REQ_10640 or REQ_10650 or REQ_33540 or REQ_33550 or REQ_44230 or REQ_44240
   KEGG R00410

2. Acetyl-CoA:acetyl-CoA C-acetyltransferase (MNXR341_i), EC 2.3.1.16, 2.3.1.9
   CoA + acetoacetyl-CoA(4-) <-> 2 acetyl-CoA(4-)  (intracellular)
   Genes: REQ_03770 or REQ_07060 or REQ_07230 or REQ_07270 or REQ_12790 or REQ_17700 or REQ_21310 or REQ_33610 or REQ_41010 or REQ_43700
   KEGG R00238

3. (S)-3-hydroxy-3-methylglutaryl-CoA acetoacetate-lyase (acetyl-CoA-forming) (MNXR2984_i), EC 4.1.3.4
   acetoacetate + acetyl-CoA(4-) <-> (3S)-3-hydroxy-3-methylglutaryl-CoA(5-)  (intracellular)
   Genes: REQ_15320
   KEGG R01360